Beta oxidation of unsaturated fatty acids (n-9) (peroxisomal) in Homo sapiens
Subsystem of blankName (QuantitativeBiology/ai-hackathon-humangem), a genome-scale metabolic model of Homo sapiens. It holds 38 reactions and 9 genes.

1. MAR03326, EC 1.3.3.6
   FAD + hexacosenoyl-CoA → FADH2 + trans,cis-2,17-hexacosadienoyl-CoA  (peroxisome)
   Genes: ACOX3 or ACOX1

2. MAR03327, EC 4.2.1.17
   H2O + trans,cis-2,17-hexacosadienoyl-CoA → 3(S)-hydroxy-hexacosenoyl-CoA  (peroxisome)
   Genes: HADHA and EHHADH and ECI1 and ECI2

3. MAR03328, EC 1.1.1.35, 1.1.1.211
   3(S)-hydroxy-hexacosenoyl-CoA + NAD+ → 3-oxo-hexacosenoyl-CoA + H+ + NADH  (peroxisome)
   Genes: ACAA1 and EHHADH and HSD17B4

4. MAR03329, EC 2.3.1.16
   3-oxo-hexacosenoyl-CoA + CoA → (15Z)-tetracosenoyl-CoA + acetyl-CoA  (peroxisome)
   Genes: ACAA1 and MYO5B

5. MAR03330, EC 1.3.3.6
   (15Z)-tetracosenoyl-CoA + FAD → FADH2 + trans,cis-2,15-tetracosadienoyl-CoA  (peroxisome)
   Genes: ACOX3 or ACOX1

6. MAR03331, EC 4.2.1.17
   H2O + trans,cis-2,15-tetracosadienoyl-CoA → 3(S)-hydroxy-cis-15-tetracosaenoyl-CoA  (peroxisome)
   Genes: HADHA and EHHADH and ECI1 and ECI2

7. MAR03332, EC 1.1.1.35, 1.1.1.211
   3(S)-hydroxy-cis-15-tetracosaenoyl-CoA + NAD+ → 3-oxo-cis-15-tetracosaenoyl-CoA + H+ + NADH  (peroxisome)
   Genes: ACAA1 and EHHADH and HSD17B4

8. MAR03333, EC 2.3.1.16
   3-oxo-cis-15-tetracosaenoyl-CoA + CoA → (13Z)-docosenoyl-CoA + acetyl-CoA  (peroxisome)
   Genes: ACAA1 and MYO5B

9. MAR03334, EC 1.3.3.6
   (13Z)-docosenoyl-CoA + FAD → FADH2 + trans,cis-2,13-docosadienoyl-CoA  (peroxisome)
   Genes: ACOX3 or ACOX1

10. MAR03335, EC 4.2.1.17
   H2O + trans,cis-2,13-docosadienoyl-CoA → 3(S)-hydroxy-13-cis-docosenoyl-CoA  (peroxisome)
   Genes: HADHA and EHHADH and ECI1 and ECI2

11. MAR03336, EC 1.1.1.35, 1.1.1.211
   3(S)-hydroxy-13-cis-docosenoyl-CoA + NAD+ → 3-oxo-13cis-docosenoyl-CoA + H+ + NADH  (peroxisome)
   Genes: ACAA1 and EHHADH and HSD17B4

12. MAR03337, EC 2.3.1.16
   3-oxo-13cis-docosenoyl-CoA + CoA → (11Z)-eicosenoyl-CoA + acetyl-CoA  (peroxisome)
   Genes: ACAA1 and MYO5B

13. MAR03338, EC 1.3.3.6
   (11Z)-eicosenoyl-CoA + FAD → FADH2 + trans,cis-2,11-eicosadienoyl-CoA  (peroxisome)
   Genes: ACOX3 or ACOX1

14. MAR03339, EC 4.2.1.17
   H2O + trans,cis-2,11-eicosadienoyl-CoA → 3(S)-hydroxy-11-cis-eicosenoyl-CoA  (peroxisome)
   Genes: HADHA and EHHADH and ECI1 and ECI2

15. MAR03340, EC 1.1.1.35, 1.1.1.211
   3(S)-hydroxy-11-cis-eicosenoyl-CoA + NAD+ → 3-oxo-11-cis-eicosenoyl-CoA + H+ + NADH  (peroxisome)
   Genes: ACAA1 and EHHADH and HSD17B4

16. MAR03341, EC 2.3.1.16
   3-oxo-11-cis-eicosenoyl-CoA + CoA → acetyl-CoA + oleoyl-CoA  (peroxisome)
   Genes: ACAA1 and MYO5B

17. MAR03342, EC 1.3.3.6
   FAD + oleoyl-CoA → FADH2 + trans,cis-octadeca-2,9-dienoyl-CoA  (peroxisome)
   Genes: ACOX3 or ACOX1

18. MAR03343, EC 4.2.1.17
   H2O + trans,cis-octadeca-2,9-dienoyl-CoA → (S)-3-hydroxyoleyleoyl-CoA  (peroxisome)
   Genes: HADHA and EHHADH and ECI1 and ECI2

19. MAR03344, EC 1.1.1.35, 1.1.1.211
   (S)-3-hydroxyoleyleoyl-CoA + NAD+ → 3-oxooleoyl-CoA + H+ + NADH  (peroxisome)
   Genes: ACAA1 and EHHADH and HSD17B4

20. MAR03345, EC 2.3.1.16
   3-oxooleoyl-CoA + CoA → 7-hexadecenoyl-CoA + acetyl-CoA  (peroxisome)
   Genes: ACAA1 and MYO5B

21. MAR03346, EC 1.3.3.6
   7-hexadecenoyl-CoA + FAD → FADH2 + trans,cis-hexadeca-2,7-dienoyl-CoA  (peroxisome)
   Genes: ACOX3 or ACOX1
   Evidence: PMID 1047780, 8973539, 11135616

22. MAR03347, EC 4.2.1.17
   H2O + trans,cis-hexadeca-2,7-dienoyl-CoA → (S)-3-hydroxy-7-hexadecenoyl-CoA  (peroxisome)
   Genes: HADHA and EHHADH and ECI1 and ECI2
   Evidence: PMID 9920399, 10407780, 9568246, 7923814

23. MAR03348, EC 1.1.1.35, 1.1.1.211
   (S)-3-hydroxy-7-hexadecenoyl-CoA + NAD+ → 3-oxo-7-hexadecenoyl-CoA + H+ + NADH  (peroxisome)
   Genes: ACAA1 and EHHADH and HSD17B4
   Evidence: PMID 7923814, 8319713, 11427448, 9920399

24. MAR03349, EC 2.3.1.16
   3-oxo-7-hexadecenoyl-CoA + CoA → 5-tetradecenoyl-CoA + acetyl-CoA  (peroxisome)
   Genes: ACAA1 and MYO5B
   Evidence: PMID 7923814, 9920399, 9568246

25. MAR03350, EC 1.3.3.6
   5-tetradecenoyl-CoA + FAD → FADH2 + trans,cis-myristo-2,5-dienoyl-CoA  (peroxisome)
   Genes: ACOX3 or ACOX1
   Evidence: PMID 1047780, 8973539, 11135616

26. MAR03351, EC 4.2.1.17
   H2O + trans,cis-myristo-2,5-dienoyl-CoA → cis-(3S)-hydroxytetradec-5-enoyl-CoA  (peroxisome)
   Genes: HADHA and EHHADH and ECI1 and ECI2
   Evidence: PMID 9568246, 7923814, 9920399, 10407780

27. MAR03352, EC 1.1.1.35, 1.1.1.211
   cis-(3S)-hydroxytetradec-5-enoyl-CoA + NAD+ → 3-oxomyrist-5-enoyl-CoA + H+ + NADH  (peroxisome)
   Genes: ACAA1 and EHHADH and HSD17B4
   Evidence: PMID 8319713, 11427448, 9920399, 7923814

28. MAR03353, EC 2.3.1.16
   3-oxomyrist-5-enoyl-CoA + CoA → (3Z)-dodecenoyl-CoA + acetyl-CoA  (peroxisome)
   Genes: ACAA1 and MYO5B
   Evidence: PMID 9920399, 9568246, 7923814

29. 3-cis-Dodecenoyl-CoA delta3-cis-delta2-trans-isomerase, EC 5.3.3.8
   (2E)-dodecenoyl-CoA ⇌ (3Z)-dodecenoyl-CoA  (peroxisome)
   Genes: HADHA and EHHADH and ECI1 and ECI2
   Evidence: PMID 8486162

30. MAR03375, EC 5.3.3.8
   (2E)-dodecenoyl-CoA ⇌ (5Z)-dodecenoyl-CoA  (peroxisome)
   Genes: HADHA and EHHADH and ECI1 and ECI2

31. MAR03276, EC 1.3.99.3, 1.3.3.6
   FAD + palmitoleoyl-CoA ⇌ FADH2 + trans,cis-hexadeca-2,9-dienoyl-CoA  (peroxisome)
   Genes: ACOX3 or ACOX1
   Evidence: PMID 1047780, 11135616, 8973539

32. MAR03365, EC 4.2.1.17
   H2O + trans,cis-hexadeca-2,9-dienoyl-CoA → (S)-3-hydroxypalmitoleoyl-CoA  (peroxisome)
   Genes: HADHA and EHHADH and ECI1 and ECI2
   Evidence: PMID 9920399, 10407780, 9568246, 7923814

33. MAR03367, EC 1.1.1.35, 1.1.1.211
   (S)-3-hydroxypalmitoleoyl-CoA + NAD+ → 3-oxopalmitoleoyl-CoA + H+ + NADH  (peroxisome)
   Genes: ACAA1 and EHHADH and HSD17B4
   Evidence: PMID 7923814, 8319713, 11427448, 9920399

34. MAR03368, EC 2.3.1.16
   3-oxopalmitoleoyl-CoA + CoA → (7Z)-tetradecenoyl-CoA + acetyl-CoA  (peroxisome)
   Genes: ACAA1 and MYO5B
   Evidence: PMID 7923814, 9920399, 9568246

35. MAR03289, EC 1.3.99.3, 1.3.3.6
   (7Z)-tetradecenoyl-CoA + FAD ⇌ FADH2 + trans,cis-myristo-2,7-dienoyl-CoA  (peroxisome)
   Genes: ACOX3 or ACOX1
   Evidence: PMID 1047780, 11135616, 8973539

36. MAR03370, EC 4.2.1.17
   H2O + trans,cis-myristo-2,7-dienoyl-CoA → cis-(3S)-hydroxytetradec-7-enoyl-CoA  (peroxisome)
   Genes: HADHA and EHHADH and ECI1 and ECI2
   Evidence: PMID 9568246, 7923814, 9920399, 10407780

37. MAR03372, EC 1.1.1.35, 1.1.1.211
   cis-(3S)-hydroxytetradec-7-enoyl-CoA + NAD+ → 3-oxomyrist-7-enoyl-CoA + H+ + NADH  (peroxisome)
   Genes: ACAA1 and EHHADH and HSD17B4
   Evidence: PMID 8319713, 11427448, 9920399, 7923814

38. MAR03373, EC 2.3.1.16
   3-oxomyrist-7-enoyl-CoA + CoA → (5Z)-dodecenoyl-CoA + acetyl-CoA  (peroxisome)
   Genes: ACAA1 and MYO5B
   Evidence: PMID 9920399, 9568246, 7923814